Pathway: Epstein-Barr virus infection - Pteropus vampyrus (Indian flying fox)
KEGG pathway pgig05169
Organism: Pteropus vampyrus (Indian flying fox) (Eukaryotes > Animals > Mammals > Chiroptera)
Derived from the reference map by orthology, which does not show that the pathway is active here.
Class: Human Diseases > Infectious disease: viral

Epstein-Barr virus (EBV) is a gamma-herpes virus that widely infects human populations predominantly at an early age but remains mostly asymptomatic. EBV has been linked to a wide spectrum of human malignancies, including nasopharyngeal carcinoma and other hematologic cancers, like Hodgkin's lymphoma, Burkitt's lymphoma (BL), B-cell immunoblastic lymphoma in HIV patients, and posttransplant-associated lymphoproliferative diseases.  EBV has the unique ability to establish life-long latent infection in primary human B lymphocytes. During latent infection, EBV expresses a small subset of genes, including 6 nuclear antigens (EBNA-1, -2, -3A, -3B, -3C, and -LP), 3 latent membrane proteins (LMP-1, -2A, and -2B), 2 small noncoding RNAs (EBER-1 and 2). On the basis of these latent gene expression, three different latency patterns associated with the types of cancers are recognized.

[Interactions and regulation (reference wiring, genes placed by orthology)]
  TLR2 activates MYD88.
  MYD88 activates IRAK4/IRAK1.
  IRAK4/IRAK1 activates TAB1/TAB2.
  NFKB1/RELA dissociates from NFKBIB/NFKBIA/NFKBIE.
  NFKB1/RELA induces expression of TNF and IL6.
  FAS activates FADD.
  FADD activates CASP8.
  CASP8 activates CASP3 and BID.
  BID activates BAX/BAK1.
  BAX/BAK1 indirectly activates 120602359 [CYC]/120597089 [CYC].
  120602359 [CYC]/120597089 [CYC] activates APAF1.
  APAF1 activates CASP9.
  CASP9 activates CASP3.
  EIF2AK2 activates FADD.
  DDX58 activates MAVS.
  MAVS activates the complex of TRAF6 + MAP3K7 + TAB1/TAB2 and TRAF3.
  The complex of TRAF6 + MAP3K7 + TAB1/TAB2 activates CHUK/IKBKB/IKBKG by phosphorylation.
  CHUK/IKBKB/IKBKG phosphorylates NFKBIB/NFKBIA/NFKBIE.
  TRAF3 activates the complex of TBK1 + IKBKE.
  The complex of TBK1 + IKBKE activates IRF7 and IRF3 by phosphorylation.
  IRF3 induces expression of 120605312 [IFNA] group (120605312 [IFNA], 120617124 [IFNA], 120606426 [IFNA], 120589528 [IFNA], 120589531 [IFNA]) and IFNB1.
  IRF7 induces expression of 120605312 [IFNA] group and IFNB1.
  IFNB1 group (IFNB1, 120605312 [IFNA], 120617124 [IFNA], 120606426 [IFNA], 120589528 [IFNA], 120589531 [IFNA]) activates IFNAR1/IFNAR2.
  IFNAR1/IFNAR2 activates JAK1 and TYK2.
  JAK1 activates the complex of STAT1 + STAT2 + IRF9.
  The complex of STAT1 + STAT2 + IRF9 induces expression of EIF2AK2, OAS3/OAS2/120606731 [OAS], IRF7, 120588224 [CXCL10] and ISG15.
  TYK2 activates the complex of STAT1 + STAT2 + IRF9.
  The complex of TAP1/TAP2 + 120597649 [TAPBP] binds the complex of PDIA3 + CALR.
  The complex of PDIA3 + CALR binds 120613145 [MHC1] group (120613145 [MHC1], 120592308 [MHC1], 120592320 [MHC1], 120592626 [MHC1], 120615897 [MHC1], 120616337 [MHC1], 120616593 [MHC1], 120606422 [MHC1], 120618951 [MHC1], 120599497 [MHC1], 120589178 [MHC1], 120589505 [MHC1]).
  120613145 [MHC1] group binds B2M.
  The complex of SIN3A + SAP30L/SAP30 + CIR1 + NCOR2 + HDAC1/HDAC2 inhibits RBPJ/RBPJL.
  RBPJ/RBPJL induces expression of 120589495 [CR2], HES1, FCER2, RUNX3 and MYC.
  USP7 activates TP53.
  TP53 induces expression of CDKN1A, GADD45A/GADD45G/GADD45B, BAX, BAK1, DDB2 and POLK.
  TRAF3/TRAF5 indirectly activates PIK3CB group (PIK3CB, PIK3CA, PIK3CD, PIK3R2, PIK3R1, 120620206 [PIK3R1_2_3]) and MAP3K14.
  MAP3K14 activates CHUK by phosphorylation.
  CHUK activates RELB/NFKB2 by phosphorylation.
  RELB/NFKB2 induces expression of FCER2, ENTPD3/ENTPD1/ENTPD8, CD40, CD44, ITGAL, CD58, ICAM1, VIM, TNFAIP3/120603700 [TNFAIP3] and BCL2.
  PIK3CB group activates Phosphatidylinositol-3,4,5-trisphosphate.
  Phosphatidylinositol-3,4,5-trisphosphate activates AKT1/AKT2/AKT3.
  NFKB1/RELA induces expression of FCER2, ENTPD3/ENTPD1/ENTPD8, CD40, CD44, ITGAL, CD58, ICAM1, VIM, TNFAIP3/120603700 [TNFAIP3] and BCL2.
  MDM2 inhibits TP53 by ubiquitination.
  TRADD indirectly activates MAP3K14.
  TRADD activates the complex of TRAF6 + TAB1/TAB2 + MAP3K7 and the complex of TRAF2 + RIPK1.
  The complex of TRAF2 + RIPK1 activates MAP2K3/MAP2K6.
  MAP2K3/MAP2K6 activates MAPK12 group (MAPK12, MAPK11, MAPK13, MAPK14) by phosphorylation.
  MAPK12 group activates JUN by phosphorylation.
  JUN induces expression of FCER2, ENTPD3/ENTPD1/ENTPD8, CD40, CD44, ITGAL, CD58, ICAM1, VIM, TNFAIP3/120603700 [TNFAIP3] and BCL2.
  MAP3K7 activates CHUK/IKBKB/IKBKG and MAP2K4/MAP2K7 by phosphorylation.
  MAP2K4/MAP2K7 activates MAPK9/MAPK8/MAPK10 by phosphorylation.
  MAPK9/MAPK8/MAPK10 activates JUN by phosphorylation.
  NEDD4 inhibits LYN and SYK by ubiquitination.
  SYK activates PIK3CB group.
  PIK3CB group activates RAC1.
  LYN activates PIK3CB group.
  JAK3 activates the complex of STAT1 + STAT3.
  SKP2 inhibits CDKN1B by ubiquitination.
  CDKN1B inhibits the complex of CDK4/CDK6 + CCND1/CCND2/CCND3 and the complex of CDK2 + CCNA2 group (CCNA2, CCNA1, CCNE2, CCNE1).
  The complex of CDK2 + CCNA2 group phosphorylates RB1.
  RB1 dissociates from E2F1 group (E2F1, E2F2, E2F3, 120596257 [transcription factor E2F2]).
  The complex of CDK4/CDK6 + CCND1/CCND2/CCND3 phosphorylates RB1.
  CDKN1A inhibits the complex of CDK4/CDK6 + CCND1/CCND2/CCND3 and the complex of CDK2 + CCNA2 group.
  SKP2 activates RB1 by ubiquitination.
  LYN activates the complex of BTK + BLNK.
  LYN indirectly activates LYN.
  The complex of BTK + BLNK activates PLCG2.
  PLCG2 activates D-myo-Inositol 1,4,5-trisphosphate.
  SYK activates the complex of BTK + BLNK.
  SYK indirectly activates SYK.

[Genes]
  120589495: complement receptor type 2-like isoform X1 [K04012]
  CD19 (120620142): B-lymphocyte antigen CD19 isoform X1 [K06465]
  120597570: HLA class II histocompatibility antigen, DR alpha chain [K06752]
  120597603: HLA class II histocompatibility antigen, DP beta 1 chain-like [K06752]
  120597605: HLA class II histocompatibility antigen, DO beta chain [K06752]
  120597654: HLA class II histocompatibility antigen, DO alpha chain isoform X1 [K06752]
  120597655: HLA class II histocompatibility antigen, DQ beta 1 chain-like isoform X1 [K06752]
  120597657: HLA class II histocompatibility antigen, DM alpha chain isoform X1 [K06752]
  120597658: HLA class II histocompatibility antigen, DM beta chain [K06752]
  120597659: boLa class II histocompatibility antigen, DQB*0101 beta chain-like isoform X1 [K06752]
  120597661: HLA class II histocompatibility antigen, DQ alpha 2 chain-like [K06752]
  120597662: HLA class II histocompatibility antigen, DO beta chain-like [K06752]
  120597678: LOW QUALITY PROTEIN: DLA class II histocompatibility antigen, DR-1 beta chain-like [K06752]
  120597680: HLA class II histocompatibility antigen, DQ alpha 2 chain-like [K06752]
  TLR2 (120613273): toll-like receptor 2 [K10159]
  MYD88 (120586750): myeloid differentiation primary response protein MyD88 isoform X1 [K04729]
  IRAK4 (120618259): interleukin-1 receptor-associated kinase 4 isoform X1 [K04733; EC 2.7.11.1]
  IRAK1 (120605933): interleukin-1 receptor-associated kinase 1 [K04730; EC 2.7.11.1]
  TRAF6 (120606104): TNF receptor-associated factor 6 [K03175; EC 2.3.2.27]
  TAB1 (120603000): TGF-beta-activated kinase 1 and MAP3K7-binding protein 1 [K04403]
  TAB2 (120589386): TGF-beta-activated kinase 1 and MAP3K7-binding protein 2 isoform X1 [K04404]
  MAP3K7 (120595002): mitogen-activated protein kinase kinase kinase 7 isoform X1 [K04427; EC 2.7.11.25]
  CHUK (120609204): inhibitor of nuclear factor kappa-B kinase subunit alpha isoform X1 [K04467; EC 2.7.11.10]
  IKBKB (120595665): inhibitor of nuclear factor kappa-B kinase subunit beta isoform X1 [K07209; EC 2.7.11.10]
  IKBKG (120605919): NF-kappa-B essential modulator isoform X1 [K07210]
  NFKBIA (120620765): NF-kappa-B inhibitor alpha [K04734]
  NFKB1 (120591230): nuclear factor NF-kappa-B p105 subunit isoform X1 [K02580]
  RELA (120584840): transcription factor p65 [K04735]
  TNF (120618944): tumor necrosis factor [K03156]
  IL6 (120602335): interleukin-6 isoform X1 [K05405]
  DDX58 (120612927): antiviral innate immune response receptor RIG-I isoform X1 [K12646; EC 5.6.2.6]
  MAVS (120603434): mitochondrial antiviral-signaling protein isoform X1 [K12648]
  TRAF3 (120619723): TNF receptor-associated factor 3 isoform X1 [K03174]
  TBK1 (120605013): serine/threonine-protein kinase TBK1 [K05410; EC 2.7.11.10]
  IKBKE (120617936): inhibitor of nuclear factor kappa-B kinase subunit epsilon isoform X1 [K07211; EC 2.7.11.10]
  IRF7 (120584660): interferon regulatory factor 7 isoform X1 [K09447]
  IRF3 (120615538): interferon regulatory factor 3 isoform X1 [K05411]
  120605312: interferon alpha-4-like [K05414]
  120617124: interferon alpha-1-like [K05414]
  120606426: interferon alpha-1-like [K05414]
  120589528: interferon alpha-1-like [K05414]
  120589531: interferon alpha-5-like [K05414]
  IFNB1 (120605473): interferon beta [K05415]
  IFNAR1 (120598793): interferon alpha/beta receptor 1 [K05130]
  IFNAR2 (120598866): interferon alpha/beta receptor 2 isoform X1 [K05131]
  JAK1 (120583126): tyrosine-protein kinase JAK1 [K11217; EC 2.7.10.2]
  TYK2 (120610872): non-receptor tyrosine-protein kinase TYK2 [K11219; EC 2.7.10.2]
  STAT1 (120587473): signal transducer and activator of transcription 1-alpha/beta [K11220]
  STAT2 (120604905): signal transducer and activator of transcription 2 isoform X1 [K11221]
  IRF9 (120608511): interferon regulatory factor 9 isoform X1 [K04693]
  EIF2AK2 (120621778): interferon-induced, double-stranded RNA-activated protein kinase [K16195; EC 2.7.11.1]
  OAS3 (120606727): 2'-5'-oligoadenylate synthase 3 isoform X1 [K14216; EC 2.7.7.84]
  OAS2 (120606729): LOW QUALITY PROTEIN: 2'-5'-oligoadenylate synthase 2 [K14216; EC 2.7.7.84]
  120606731: 2'-5'-oligoadenylate synthase 1-like isoform X1 [K14216; EC 2.7.7.84]
  120588224: C-X-C motif chemokine 10-like [K12671]
  ISG15 (120614075): ubiquitin-like protein ISG15 [K12159]
  FAS (120609345): tumor necrosis factor receptor superfamily member 6 isoform X1 [K04390]
  FADD (120584707): FAS-associated death domain protein [K02373]
  CASP8 (120587528): caspase-8 [K04398; EC 3.4.22.61]
  BID (120607361): BH3-interacting domain death agonist isoform X1 [K04726]
  BCL2L11 (120610288): bcl-2-like protein 11 isoform X1 [K16341]
  BCL2 (120584396): apoptosis regulator Bcl-2 [K02161]
  BAX (120606950): apoptosis regulator BAX isoform X1 [K02159]
  BAK1 (120597665): bcl-2 homologous antagonist/killer [K14021]
  120602359: cytochrome c [K08738]
  120597089: cytochrome c [K08738]
  APAF1 (120611595): apoptotic protease-activating factor 1 [K02084]
  CASP9 (120585783): caspase-9 [K04399; EC 3.4.22.62]
  CASP3 (120618435): caspase-3 isoform X1 [K02187; EC 3.4.22.56]
  120589132: T-cell receptor beta chain V region [K10785]
  CD3E (120622048): T-cell surface glycoprotein CD3 epsilon chain [K06451]
  CD3G (120622052): T-cell surface glycoprotein CD3 gamma chain [K06452]
  CD3D (120622049): T-cell surface glycoprotein CD3 delta chain [K06450]
  CD247 (120617704): T-cell surface glycoprotein CD3 zeta chain [K06453]
  PSMC2 (120591506): 26S proteasome regulatory subunit 7 [K03061]
  PSMC1 (120619604): 26S proteasome regulatory subunit 4 [K03062]
  PSMC4 (120595865): 26S proteasome regulatory subunit 6B isoform X1 [K03063]
  120608146: LOW QUALITY PROTEIN: 26S proteasome regulatory subunit 6B-like [K03063]
  PSMC6 (120604417): 26S proteasome regulatory subunit 10B [K03064]
  PSMC3 (120607312): 26S proteasome regulatory subunit 6A [K03065]
  PSMC5 (120600289): 26S proteasome regulatory subunit 8 isoform X1 [K03066]
  PSMD2 (120592898): 26S proteasome non-ATPase regulatory subunit 2 [K03028]
  PSMD1 (120597146): 26S proteasome non-ATPase regulatory subunit 1 isoform X1 [K03032]
  PSMD3 (120611182): 26S proteasome non-ATPase regulatory subunit 3 [K03033]
  PSMD12 (120600023): 26S proteasome non-ATPase regulatory subunit 12 [K03035]
  PSMD11 (120620915): 26S proteasome non-ATPase regulatory subunit 11 [K03036]
  PSMD7 (120593970): 26S proteasome non-ATPase regulatory subunit 7 [K03038]
  PSMD13 (120614162): 26S proteasome non-ATPase regulatory subunit 13 [K03039]
  PSMD4 (120585233): 26S proteasome non-ATPase regulatory subunit 4 isoform X1 [K03029]
  PSMD14 (120597178): 26S proteasome non-ATPase regulatory subunit 14 [K03030]
  PSMD8 (120596357): 26S proteasome non-ATPase regulatory subunit 8 isoform X1 [K03031]
  ADRM1 (120603906): proteasomal ubiquitin receptor ADRM1 isoform X1 [K06691]
  SEM1 (120614997): 26S proteasome complex subunit SEM1 [K10881]
  TAP1 (120597635): antigen peptide transporter 1 [K05653; EC 7.4.2.14]
  TAP2 (120597640): antigen peptide transporter 2 [K05654; EC 7.4.2.14]
  120597649: tapasin isoform X1 [K08058]
  PDIA3 (120622712): protein disulfide-isomerase A3 [K08056; EC 5.3.4.1]
  CALR (120618527): calreticulin [K08057]
  120613145: patr class I histocompatibility antigen, A-126 alpha chain-like isoform X1 [K06751]
  120592308: class I histocompatibility antigen, Gogo-OKO alpha chain-like [K06751]
  120592320: saoe class I histocompatibility antigen, C alpha chain-like [K06751]
  120592626: patr class I histocompatibility antigen, B-2 alpha chain-like isoform X1 [K06751]
  120615897: patr class I histocompatibility antigen, A-126 alpha chain-like [K06751]
  120616337: HLA class I histocompatibility antigen, B alpha chain-like isoform X1 [K06751]
  120616593: H-2 class I histocompatibility antigen, Q10 alpha chain-like isoform X1 [K06751]
  120606422: class I histocompatibility antigen, Gogo-OKO alpha chain-like isoform X1 [K06751]
  120618951: HLA class I histocompatibility antigen, B alpha chain-like [K06751]
  120599497: saoe class I histocompatibility antigen, A alpha chain-like [K06751]
  120589178: saoe class I histocompatibility antigen, A alpha chain-like isoform X1 [K06751]
  120589505: class I histocompatibility antigen, Gogo-B*0101 alpha chain-like isoform X1 [K06751]
  B2M (120622700): beta-2-microglobulin [K08055]
  SNW1 (120619558): SNW domain-containing protein 1 [K06063]
  SIN3A (120597918): paired amphipathic helix protein Sin3a [K11644]
  HDAC1 (120581992): histone deacetylase 1 [K06067; EC 3.5.1.98]
  HDAC2 (120608742): histone deacetylase 2 [K06067; EC 3.5.1.98]
  NCOR2 (120616117): LOW QUALITY PROTEIN: nuclear receptor corepressor 2 [K06065]
  SAP30L (120581611): histone deacetylase complex subunit SAP30L [K19202]
  SAP30 (120613367): histone deacetylase complex subunit SAP30 isoform X1 [K19202]
  CIR1 (120597037): corepressor interacting with RBPJ 1 [K06066]
  RBPJ (120591185): recombining binding protein suppressor of hairless isoform X1 [K06053]
  RBPJL (120603717): recombining binding protein suppressor of hairless-like protein [K06053]
  HES1 (120592866): transcription factor HES-1 [K06054]
  FCER2 (120598924): low affinity immunoglobulin epsilon Fc receptor isoform X1 [K06468]
  RUNX3 (120596036): runt-related transcription factor 3 [K09279]
  MYC (120595433): myc proto-oncogene protein [K04377]
  USP7 (120620375): ubiquitin carboxyl-terminal hydrolase 7 isoform X1 [K11838; EC 3.4.19.12]
  MDM2 (120605043): E3 ubiquitin-protein ligase Mdm2 [K06643; EC 2.3.2.27]
  TP53 (120589680): cellular tumor antigen p53 isoform X1 [K04451]
  CDKN1A (120597553): cyclin-dependent kinase inhibitor 1 [K06625]
  GADD45A (120583203): growth arrest and DNA damage-inducible protein GADD45 alpha [K04402]
  GADD45G (120594128): growth arrest and DNA damage-inducible protein GADD45 gamma [K04402]
  GADD45B (120583737): growth arrest and DNA damage-inducible protein GADD45 beta [K04402]
  DDB2 (120607230): DNA damage-binding protein 2 isoform X1 [K10140]
  POLK (120598501): DNA polymerase kappa isoform X1 [K03511; EC 2.7.7.7]
  TRAF5 (120617505): TNF receptor-associated factor 5 isoform X1 [K09849]
  PIK3CB (120582132): phosphatidylinositol 4,5-bisphosphate 3-kinase catalytic subunit beta isoform isoform X1 [K00922; EC 2.7.1.153]
  PIK3CA (120596984): LOW QUALITY PROTEIN: phosphatidylinositol 4,5-bisphosphate 3-kinase catalytic subunit alpha isoform [K00922; EC 2.7.1.153]
  PIK3CD (120585845): LOW QUALITY PROTEIN: phosphatidylinositol 4,5-bisphosphate 3-kinase catalytic subunit delta isoform [K00922; EC 2.7.1.153]
  PIK3R2 (120606549): phosphatidylinositol 3-kinase regulatory subunit beta [K02649]
  PIK3R1 (120608247): phosphatidylinositol 3-kinase regulatory subunit alpha isoform X1 [K02649]
  120620206: phosphoinositide-3-kinase regulatory subunit alpha/beta/delta [K02649]
  AKT1 (120613959): RAC-alpha serine/threonine-protein kinase isoform X1 [K04456; EC 2.7.11.1]
  AKT2 (120595669): RAC-beta serine/threonine-protein kinase isoform X1 [K04456; EC 2.7.11.1]
  AKT3 (120619079): RAC-gamma serine/threonine-protein kinase isoform X1 [K04456; EC 2.7.11.1]
  MAP3K14 (120589252): mitogen-activated protein kinase kinase kinase 14 [K04466; EC 2.7.11.25]
  RELB (120605283): transcription factor RelB isoform X1 [K09253]
  NFKB2 (120609155): nuclear factor NF-kappa-B p100 subunit isoform X1 [K04469]
  TRADD (120623059): tumor necrosis factor receptor type 1-associated DEATH domain protein [K03171]
  NFKBIB (120596238): NF-kappa-B inhibitor beta isoform X1 [K02581]
  NFKBIE (120596185): NF-kappa-B inhibitor epsilon [K05872]
  MAP2K4 (120589749): dual specificity mitogen-activated protein kinase kinase 4 isoform X1 [K04430; EC 2.7.12.2]
  MAP2K7 (120598851): dual specificity mitogen-activated protein kinase kinase 7 isoform X1 [K04431; EC 2.7.12.2]
  MAPK9 (120616614): mitogen-activated protein kinase 9 isoform X1 [K04440; EC 2.7.11.24]
  MAPK8 (120609636): mitogen-activated protein kinase 8 isoform X1 [K04440; EC 2.7.11.24]
  MAPK10 (120588349): mitogen-activated protein kinase 10 isoform X1 [K04440; EC 2.7.11.24]
  TRAF2 (120599784): TNF receptor-associated factor 2 isoform X1 [K03173; EC 2.3.2.27]
  RIPK1 (120607712): receptor-interacting serine/threonine-protein kinase 1 [K02861; EC 2.7.11.1]
  MAP2K3 (120589895): dual specificity mitogen-activated protein kinase kinase 3 isoform X1 [K04432; EC 2.7.12.2]
  MAP2K6 (120600014): dual specificity mitogen-activated protein kinase kinase 6 isoform X1 [K04433; EC 2.7.12.2]
  MAPK12 (120602825): mitogen-activated protein kinase 12 isoform X1 [K04441; EC 2.7.11.24]
  MAPK11 (120602826): mitogen-activated protein kinase 11 isoform X1 [K04441; EC 2.7.11.24]
  MAPK13 (120597571): mitogen-activated protein kinase 13 [K04441; EC 2.7.11.24]
  MAPK14 (120597692): mitogen-activated protein kinase 14 isoform X1 [K04441; EC 2.7.11.24]
  JUN (120621837): transcription factor AP-1 [K04448]
  ENTPD3 (120582192): ectonucleoside triphosphate diphosphohydrolase 3 [K01510; EC 3.6.1.5]
  ENTPD1 (120609269): ectonucleoside triphosphate diphosphohydrolase 1 isoform X1 [K01510; EC 3.6.1.5]
  ENTPD8 (120599738): ectonucleoside triphosphate diphosphohydrolase 8 isoform X1 [K01510; EC 3.6.1.5]
  CD40 (120603392): tumor necrosis factor receptor superfamily member 5 [K03160]
  CD44 (120605809): CD44 antigen isoform X1 [K06256]
  ITGAL (120620083): integrin alpha-L isoform X1 [K05718]
  CD58 (120585087): lymphocyte function-associated antigen 3 [K06492]
  ICAM1 (120610878): intercellular adhesion molecule 1 [K06490]
  VIM (120614640): vimentin [K07606]
  120603700: tumor necrosis factor, alpha-induced protein 3 [K11859; EC 3.4.19.12]
  TNFAIP3 (120615771): tumor necrosis factor alpha-induced protein 3 [K11859; EC 3.4.19.12]
  JAK3 (120606540): tyrosine-protein kinase JAK3 isoform X1 [K11218; EC 2.7.10.2]
  STAT3 (120611101): signal transducer and activator of transcription 3 isoform X1 [K04692]
  LYN (120607236): tyrosine-protein kinase Lyn isoform X1 [K05854; EC 2.7.10.2]
  SYK (120594126): tyrosine-protein kinase SYK isoform X1 [K05855; EC 2.7.10.2]
  NEDD4 (120604608): LOW QUALITY PROTEIN: E3 ubiquitin-protein ligase NEDD4 [K10591; EC 2.3.2.26]
  RAC1 (120616613): ras-related C3 botulinum toxin substrate 1 isoform X1 [K04392]
  BTK (120611559): tyrosine-protein kinase BTK [K07370; EC 2.7.10.2]
  BLNK (120609262): B-cell linker protein [K07371]
  PLCG2 (120622970): 1-phosphatidylinositol 4,5-bisphosphate phosphodiesterase gamma-2 [K05859; EC 3.1.4.11]
  SKP2 (120586194): S-phase kinase-associated protein 2 isoform X1 [K03875]
  CDKN1B (120613734): cyclin-dependent kinase inhibitor 1B [K06624]
  CCND1 (120584714): G1/S-specific cyclin-D1 [K04503]
  CCND2 (120607308): G1/S-specific cyclin-D2 isoform X1 [K10151]
  CCND3 (120596338): G1/S-specific cyclin-D3 isoform X1 [K10152]
  CDK4 (120604974): cyclin-dependent kinase 4 isoform X1 [K02089; EC 2.7.11.22]
  CDK6 (120615024): cyclin-dependent kinase 6 [K02091; EC 2.7.11.22]
  CCNA2 (120616219): cyclin-A2 isoform X1 [K06627]
  CCNA1 (120610618): cyclin-A1 [K06627]
  CCNE2 (120605475): G1/S-specific cyclin-E2 isoform X1 [K06626]
  CCNE1 (120617212): G1/S-specific cyclin-E1 isoform X1 [K06626]
  CDK2 (120604889): cyclin-dependent kinase 2 isoform X1 [K02206; EC 2.7.11.22]
  RB1 (120583848): retinoblastoma-associated protein [K06618]
  E2F1 (120603555): transcription factor E2F1 isoform X1 [K17454]
  E2F2 (120596256): LOW QUALITY PROTEIN: transcription factor E2F2 [K09389]
  120596257: transcription factor E2F2 [K09389]
  E2F3 (120605571): transcription factor E2F3 isoform X1 [K06620]

[Compounds on the reference map, across all species]
Calcium cation; D-myo-Inositol 1,4,5-trisphosphate; Phosphatidylinositol-3,4,5-trisphosphate

[Related pathways]
  Proteasome; MAPK signaling pathway; Calcium signaling pathway; NF-kappa B signaling pathway; Cell cycle; p53 signaling pathway; Apoptosis; Antigen processing and presentation; Toll-like receptor signaling pathway; RIG-I-like receptor signaling pathway; JAK-STAT signaling pathway; B cell receptor signaling pathway
